Pathway: Microbial metabolism in diverse environments - Frateuria aurantia (part 1 of 2)
KEGG pathway fau01120
Organism: Frateuria aurantia (Prokaryotes > Bacteria > other Gammaproteobacteria > Frateuria)
Genes are placed on KEGG's reference pathway by orthology. The organism may not use every step.
Class: Pathway map

## Pentose phosphate pathway (Pentose phosphate cycle) (module M00004, complete in this genome)
Step 1: beta-D-Glucose 6-phosphate <=> D-Glucono-1,5-lactone 6-phosphate. beta-D-Glucose 6-phosphate + NADP+ <=> D-Glucono-1,5-lactone 6-phosphate + NADPH + H+ (R02736, EC 1.1.1.363, 1.1.1.49). Catalysed by glucose-6-phosphate 1-dehydrogenase: Fraau_0020, Fraau_0066. Alternatively: beta-D-Glucose 6-phosphate + NAD+ <=> D-Glucono-1,5-lactone 6-phosphate + NADH + H+ (R10907, EC 1.1.1.363). Catalysed by glucose-6-phosphate 1-dehydrogenase: Fraau_0020, Fraau_0066.
Step 2: D-Glucono-1,5-lactone 6-phosphate <=> 6-Phospho-D-gluconate. D-Glucono-1,5-lactone 6-phosphate + H2O <=> 6-Phospho-D-gluconate (R02035, EC 3.1.1.31). Catalysed by 6-phosphogluconolactonase: Fraau_0065; 6-phosphogluconolactonase: Fraau_0056.
Step 3: 6-Phospho-D-gluconate <=> D-Ribulose 5-phosphate. 6-Phospho-D-gluconate + NADP+ <=> D-Ribulose 5-phosphate + CO2 + NADPH + H+ (R01528, EC 1.1.1.44). Catalysed by 6-phosphogluconate dehydrogenase: Fraau_2216. Alternatively: 6-Phospho-D-gluconate + NAD+ <=> D-Ribulose 5-phosphate + CO2 + NADH + H+ (R10221, EC 1.1.1.343). Catalysed by 6-phosphogluconate dehydrogenase: Fraau_2216.
Step 4: D-Ribulose 5-phosphate <=> D-Xylulose 5-phosphate (R01529, EC 5.1.3.1). Catalysed by ribulose-phosphate 3-epimerase: Fraau_2670.
Step 5: From the product of step 3: D-Ribulose 5-phosphate <=> D-Ribose 5-phosphate. D-Ribose 5-phosphate <=> D-Ribulose 5-phosphate (R01056, EC 5.3.1.6). Catalysed by ribose 5-phosphate isomerase A: Fraau_0400.
Step 6: D-Ribose 5-phosphate + D-Xylulose 5-phosphate <=> Sedoheptulose 7-phosphate + D-Glyceraldehyde 3-phosphate. Sedoheptulose 7-phosphate + D-Glyceraldehyde 3-phosphate <=> D-Ribose 5-phosphate + D-Xylulose 5-phosphate (R01641, EC 2.2.1.1). Catalysed by transketolase: Fraau_0399.
Step 7: Sedoheptulose 7-phosphate + D-Glyceraldehyde 3-phosphate <=> D-Erythrose 4-phosphate + D-Fructose 6-phosphate (R08575, EC 2.2.1.2). Catalysed by transaldolase: Fraau_0782.
Step 8: D-Erythrose 4-phosphate + D-Xylulose 5-phosphate <=> D-Fructose 6-phosphate + D-Glyceraldehyde 3-phosphate. D-Fructose 6-phosphate + D-Glyceraldehyde 3-phosphate <=> D-Erythrose 4-phosphate + D-Xylulose 5-phosphate (R01067, EC 2.2.1.1). Catalysed by transketolase: Fraau_0399.
Step 9: D-Fructose 6-phosphate <=> alpha-D-Glucose 6-phosphate. alpha-D-Glucose 6-phosphate <=> D-Fructose 6-phosphate (R13199, EC 5.3.1.9). Catalysed by glucose-6-phosphate isomerase: Fraau_0541, Fraau_0546.
Step 10: alpha-D-Glucose 6-phosphate <=> beta-D-Glucose 6-phosphate (R02739, EC 5.3.1.9). Catalysed by glucose-6-phosphate isomerase: Fraau_0541, Fraau_0546.

## Homoprotocatechuate degradation, homoprotocatechuate => 2-oxohept-3-enedioate (module M00533, complete in this genome)
Step 1: 3,4-Dihydroxyphenylacetate <=> 2-Hydroxy-5-carboxymethylmuconate semialdehyde. 3,4-Dihydroxyphenylacetate + Oxygen <=> 2-Hydroxy-5-carboxymethylmuconate semialdehyde (R03303, EC 1.13.11.15). Catalysed by 3,4-dihydroxyphenylacetate 2,3-dioxygenase: Fraau_1722.
Step 2: 2-Hydroxy-5-carboxymethylmuconate semialdehyde <=> 5-Carboxymethyl-2-hydroxymuconate. 2-Hydroxy-5-carboxymethylmuconate semialdehyde + NAD+ + H2O <=> 5-Carboxymethyl-2-hydroxymuconate + NADH + H+ (R04418, EC 1.2.1.60). Catalysed by 5-carboxymethyl-2-hydroxymuconic-semialdehyde dehydrogenase: Fraau_1723.
Step 3: 5-Carboxymethyl-2-hydroxymuconate <=> 5-Carboxy-2-oxohept-3-enedioate (R04379, EC 5.3.3.10). Catalysed by 5-carboxymethyl-2-hydroxymuconate isomerase: Fraau_1721.
Step 4: 5-Carboxy-2-oxohept-3-enedioate <=> 2-Hydroxyhepta-2,4-dienedioate. 5-Carboxy-2-oxohept-3-enedioate <=> 2-Hydroxyhepta-2,4-dienedioate + CO2 (R04380, EC 4.1.1.68). Catalysed by 5-oxopent-3-ene-1,2,5-tricarboxylate decarboxylase / 2-hydroxyhepta-2,4-diene-1,7-dioate isomerase: Fraau_1724, Fraau_1725.
Step 5: 2-Hydroxyhepta-2,4-dienedioate <=> 2-Oxohept-3-enedioate. 2-Oxohept-3-enedioate <=> 2-Hydroxyhepta-2,4-dienedioate (R04134, EC 5.3.3.-). Catalysed by 5-oxopent-3-ene-1,2,5-tricarboxylate decarboxylase / 2-hydroxyhepta-2,4-diene-1,7-dioate isomerase: Fraau_1724, Fraau_1725.

## Entner-Doudoroff pathway, glucose-6P => glyceraldehyde-3P + pyruvate (module M00008, complete in this genome)
Step 1: beta-D-Glucose 6-phosphate <=> D-Glucono-1,5-lactone 6-phosphate. Reaction R02736 (Fraau_0020, Fraau_0066), as in step 1 of module M00004.
Step 2: D-Glucono-1,5-lactone 6-phosphate <=> 6-Phospho-D-gluconate. Reaction R02035 (Fraau_0065, Fraau_0056), as in step 2 of module M00004.
Step 3: 6-Phospho-D-gluconate <=> 2-Dehydro-3-deoxy-6-phospho-D-gluconate. 6-Phospho-D-gluconate <=> 2-Dehydro-3-deoxy-6-phospho-D-gluconate + H2O (R02036, EC 4.2.1.12). Catalysed by phosphogluconate dehydratase: Fraau_0064.
Step 4: 2-Dehydro-3-deoxy-6-phospho-D-gluconate <=> D-Glyceraldehyde 3-phosphate + Pyruvate (R05605, EC 4.1.2.14). Catalysed by 2-dehydro-3-deoxyphosphogluconate aldolase / (4S)-4-hydroxy-2-oxoglutarate aldolase: Fraau_0063.

## CAM (Crassulacean acid metabolism), dark (module M00168, complete in this genome)
Step 1: Phosphoenolpyruvate + CO2 <=> Oxaloacetate. Orthophosphate + Oxaloacetate <=> H2O + Phosphoenolpyruvate + CO2 (R00345, EC 4.1.1.31). Catalysed by phosphoenolpyruvate carboxylase: Fraau_0346.
Step 2: Oxaloacetate <=> (S)-Malate. (S)-Malate + NAD+ <=> Oxaloacetate + NADH + H+ (R00342, EC 1.1.1.37). Catalysed by malate dehydrogenase: Fraau_1156.

## Reductive pentose phosphate cycle (Calvin cycle) (module M00165, partly present)
Step 1: CO2 + D-Ribulose 1,5-bisphosphate <=> 3-Phospho-D-glycerate. Reaction R00024. No gene is listed for this step.
Step 2: 3-Phospho-D-glycerate <=> 3-Phospho-D-glyceroyl phosphate. ATP + 3-Phospho-D-glycerate <=> ADP + 3-Phospho-D-glyceroyl phosphate (R01512, EC 2.7.2.3). Catalysed by phosphoglycerate kinase: Fraau_2994.
Step 3: 3-Phospho-D-glyceroyl phosphate <=> D-Glyceraldehyde 3-phosphate. D-Glyceraldehyde 3-phosphate + Orthophosphate + NAD+ <=> 3-Phospho-D-glyceroyl phosphate + NADH + H+ (R01061, EC 1.2.1.12). Catalysed by glyceraldehyde 3-phosphate dehydrogenase (phosphorylating): Fraau_0391.
Step 4: D-Glyceraldehyde 3-phosphate <=> Glycerone phosphate (R01015, EC 5.3.1.1). Catalysed by triosephosphate isomerase (TIM): Fraau_1991.
Step 5: D-Glyceraldehyde 3-phosphate + Glycerone phosphate <=> D-Fructose 1,6-bisphosphate. D-Fructose 1,6-bisphosphate <=> Glycerone phosphate + D-Glyceraldehyde 3-phosphate (R01068, EC 4.1.2.13). Catalysed by fructose-bisphosphate aldolase, class I: Fraau_0396.
Step 6: D-Fructose 1,6-bisphosphate <=> D-Fructose 6-phosphate. D-Fructose 1,6-bisphosphate + H2O <=> D-Fructose 6-phosphate + Orthophosphate (R00762, EC 3.1.3.11). Catalysed by fructose-1,6-bisphosphatase I: Fraau_0024.
Step 7: D-Fructose 6-phosphate + D-Glyceraldehyde 3-phosphate <=> D-Erythrose 4-phosphate + D-Xylulose 5-phosphate. Reaction R01067 (Fraau_0399), as in step 8 of module M00004.
Step 8: D-Erythrose 4-phosphate + Glycerone phosphate <=> Sedoheptulose 1,7-bisphosphate. Sedoheptulose 1,7-bisphosphate <=> Glycerone phosphate + D-Erythrose 4-phosphate (R01829, EC 4.1.2.13). Catalysed by fructose-bisphosphate aldolase, class I: Fraau_0396.
Step 9: From the product of step 7: D-Erythrose 4-phosphate + D-Fructose 6-phosphate <=> Sedoheptulose 7-phosphate + D-Glyceraldehyde 3-phosphate. Reaction R08575 (Fraau_0782), as in step 7 of module M00004.
Step 10: From the product of step 8: Sedoheptulose 1,7-bisphosphate <=> Sedoheptulose 7-phosphate. Reaction R01845. No gene is listed for this step.
Step 11: Sedoheptulose 7-phosphate + D-Glyceraldehyde 3-phosphate <=> D-Ribose 5-phosphate + D-Xylulose 5-phosphate. Reaction R01641 (Fraau_0399), as in step 6 of module M00004.
Step 12: D-Ribose 5-phosphate <=> D-Ribulose 5-phosphate. Reaction R01056 (Fraau_0400), as in step 5 of module M00004.
Step 13: From the product of step 11: D-Xylulose 5-phosphate <=> D-Ribulose 5-phosphate. Reaction R01529 (Fraau_2670), as in step 4 of module M00004.
Step 14: D-Ribulose 5-phosphate <=> D-Ribulose 1,5-bisphosphate. Reaction R01523. No gene is listed for this step.

## Reductive citrate cycle (Arnon-Buchanan cycle) (module M00173, partly present)
Step 1: Acetyl-CoA <=> Pyruvate. Reaction R01196 or R10866. No gene is listed for this step.
Step 2: Pyruvate <=> Phosphoenolpyruvate. ATP + Pyruvate + H2O <=> AMP + Phosphoenolpyruvate + Orthophosphate (R00199, EC 2.7.9.2). Catalysed by pyruvate, water dikinase: Fraau_2541.
Step 3: Phosphoenolpyruvate <=> Oxaloacetate. Reaction R00345 (Fraau_0346), as in step 1 of module M00168.
Step 4: Oxaloacetate <=> (S)-Malate. Reaction R00342 (Fraau_1156), as in step 2 of module M00168.
Step 5: (S)-Malate <=> Fumarate. (S)-Malate <=> Fumarate + H2O (R01082, EC 4.2.1.2). Catalysed by fumarate hydratase, class I: Fraau_0567; fumarate hydratase, class II: Fraau_1681.
Step 6: Fumarate <=> Succinate. Quinone + Succinate <=> Hydroquinone + Fumarate (R02164, EC 1.3.5.1). Catalysed by succinate dehydrogenase flavoprotein subunit: Fraau_1645; succinate dehydrogenase iron-sulfur subunit: Fraau_1646; succinate dehydrogenase cytochrome b subunit: Fraau_1643; succinate dehydrogenase membrane anchor subunit: Fraau_1644.
Step 7: Succinate <=> Succinyl-CoA. ATP + Succinate + CoA <=> ADP + Orthophosphate + Succinyl-CoA (R00405, EC 6.2.1.5). Catalysed by succinyl-CoA synthetase alpha subunit: Fraau_2899; succinyl-CoA synthetase beta subunit: Fraau_2900.
Step 8: Succinyl-CoA <=> 2-Oxoglutarate. Reaction R01197. No gene is listed for this step.
Step 9: 2-Oxoglutarate <=> Isocitrate. Isocitrate + NADP+ <=> 2-Oxoglutarate + CO2 + NADPH + H+ (R00267, EC 1.1.1.42). Catalysed by isocitrate dehydrogenase: Fraau_0099.
Step 10: Isocitrate <=> cis-Aconitate. Isocitrate <=> cis-Aconitate + H2O (R01900, EC 4.2.1.3). Catalysed by aconitate hydratase 2 / 2-methylisocitrate dehydratase: Fraau_2377; aconitate hydratase A / 2-methylisocitrate dehydratase: Fraau_2378.
Step 11: cis-Aconitate <=> Citrate. Citrate <=> cis-Aconitate + H2O (R01325, EC 4.2.1.3). Catalysed by aconitate hydratase 2 / 2-methylisocitrate dehydratase: Fraau_2377; aconitate hydratase A / 2-methylisocitrate dehydratase: Fraau_2378.
Step 12: Citrate <=> (3S)-Citryl-CoA. Reaction R01322. No gene is listed for this step.
Step 13: (3S)-Citryl-CoA <=> Oxaloacetate + Acetyl-CoA. Reaction R00354. No gene is listed for this step.

## Assimilatory sulfate reduction, sulfate => H2S (module M00176, partly present)
Step 1: Sulfate <=> Adenylyl sulfate. ATP + Sulfate <=> Diphosphate + Adenylyl sulfate (R00529, EC 2.7.7.4). Catalysed by sulfate adenylyltransferase: Fraau_2923.
Step 2: Adenylyl sulfate <=> 3'-Phosphoadenylyl sulfate. Reaction R00509. No gene is listed for this step.
Step 3: 3'-Phosphoadenylyl sulfate <=> Sulfite. Thioredoxin + 3'-Phosphoadenylyl sulfate <=> Thioredoxin disulfide + Sulfite + Adenosine 3',5'-bisphosphate (R02021, EC 1.8.4.8). Catalysed by phosphoadenosine phosphosulfate reductase: Fraau_2922.
Step 4: Sulfite <=> Hydrogen sulfide. Hydrogen sulfide + 3 NADP+ + 3 H2O <=> Sulfite + 3 NADPH + 3 H+ (R00858, EC 1.8.1.2). Catalysed by sulfite reductase (NADPH) flavoprotein alpha-component: Fraau_2920, Fraau_3177; sulfite reductase (NADPH) hemoprotein beta-component: Fraau_2921.

## Further reactions
* Acetyl-CoA <=> Malonyl-CoA. ATP + Acetyl-CoA + HCO3- <=> ADP + Orthophosphate + Malonyl-CoA (R00742, EC 6.4.1.2). Catalysed by acetyl-CoA carboxylase, biotin carboxylase subunit: Fraau_2938; acetyl-CoA carboxylase carboxyl transferase subunit alpha: Fraau_0707; acetyl-CoA carboxylase carboxyl transferase subunit beta: Fraau_0919; acetyl-CoA carboxylase biotin carboxyl carrier protein: Fraau_2631, Fraau_2937.
* Propenoyl-CoA <=> Propanoyl-CoA. Propanoyl-CoA + NADP+ <=> Propenoyl-CoA + NADPH + H+ (R00919, EC 1.3.1.-). Catalysed by acrylyl-CoA reductase (NADPH): Fraau_1672.
* (S)-3-Hydroxybutanoyl-CoA <=> Acetoacetyl-CoA. (S)-3-Hydroxybutanoyl-CoA + NAD+ <=> Acetoacetyl-CoA + NADH + H+ (R01975, EC 1.1.1.35). Catalysed by 3-hydroxyacyl-CoA dehydrogenase: Fraau_2020.
* Acetoacetyl-CoA <=> Acetyl-CoA. 2 Acetyl-CoA <=> CoA + Acetoacetyl-CoA (R00238, EC 2.3.1.16, 2.3.1.9). Catalysed by acetyl-CoA C-acetyltransferase: Fraau_0834, Fraau_2225; acetyl-CoA acyltransferase: Fraau_2021.
* Acetoacetyl-CoA <=> (R)-3-Hydroxybutanoyl-CoA. (R)-3-Hydroxybutanoyl-CoA + NADP+ <=> Acetoacetyl-CoA + NADPH + H+ (R01977, EC 1.1.1.36). Catalysed by acetoacetyl-CoA reductase: Fraau_0742.
* Oxaloacetate + Acetyl-CoA <=> Citrate. Citrate + CoA <=> Acetyl-CoA + H2O + Oxaloacetate (R00351, EC 2.3.3.1). Catalysed by citrate synthase: Fraau_2785.
* Isocitrate <=> Oxalosuccinate. Isocitrate + NADP+ <=> Oxalosuccinate + NADPH + H+ (R01899, EC 1.1.1.42). Catalysed by isocitrate dehydrogenase: Fraau_0099.
* Oxalosuccinate <=> 2-Oxoglutarate. Oxalosuccinate <=> 2-Oxoglutarate + CO2 (R00268, EC 1.1.1.42). Catalysed by isocitrate dehydrogenase: Fraau_0099.
* 2-Oxoglutarate <=> L-Glutamate. L-Glutamate + NADP+ + H2O <=> 2-Oxoglutarate + Ammonia + NADPH + H+ (R00248, EC 1.4.1.13). Catalysed by glutamate synthase (NADPH) large chain: Fraau_3000; glutamate synthase (NADPH) small chain: Fraau_2999.
* 5-Oxopentanoate <=> Glutarate. 5-Oxopentanoate + NAD+ + H2O <=> Glutarate + NADH + H+ (R02401, EC 1.2.1.20). Catalysed by succinate-semialdehyde dehydrogenase / glutarate-semialdehyde dehydrogenase: Fraau_1624, Fraau_3116.
* L-2-Aminoadipate 6-semialdehyde <=> L-2-Aminoadipate (R13037). Catalysed by L-aminoadipate-semialdehyde dehydrogenase: Fraau_1089.
* 2-Oxoadipate <=> (R)-2-Hydroxyglutarate. 2-Oxoadipate + Oxygen <=> (R)-2-Hydroxyglutarate + CO2 (R13011, EC 1.13.11.93). Catalysed by 2-oxoadipate dioxygenase/decarboxylase: Fraau_0633.
* Glycine <=> L-Serine. 5,10-Methylenetetrahydrofolate + Glycine + H2O <=> Tetrahydrofolate + L-Serine (R00945, EC 2.1.2.1). Catalysed by glycine hydroxymethyltransferase: Fraau_0446.
* Hydroxypyruvate <=> D-Glycerate. D-Glycerate + NAD+ <=> Hydroxypyruvate + NADH + H+ (R01388, EC 1.1.1.81). Catalysed by glyoxylate/hydroxypyruvate/2-ketogluconate reductase: Fraau_0910.
* D-Glycerate <=> 2-Phospho-D-glycerate. D-Glycerate + ATP <=> 2-Phospho-D-glycerate + ADP (R08572, EC 2.7.1.165). Catalysed by glycerate 2-kinase: Fraau_2575.
* 2-Phospho-D-glycerate <=> Phosphoenolpyruvate. 2-Phospho-D-glycerate <=> Phosphoenolpyruvate + H2O (R00658, EC 4.2.1.11). Catalysed by enolase 1/2/3: Fraau_1879.
* trans-Cinnamate <=> cis-3-(3-Carboxyethenyl)-3,5-cyclohexadiene-1,2-diol. trans-Cinnamate + Oxygen + NADH + H+ <=> cis-3-(3-Carboxyethenyl)-3,5-cyclohexadiene-1,2-diol + NAD+ (R06783, EC 1.14.12.19). Catalysed by 3-phenylpropionate/trans-cinnamate dioxygenase ferredoxin reductase component: Fraau_2257; 3-phenylpropionate/trans-cinnamate dioxygenase ferredoxin component: Fraau_1545.
* 3-Oxoadipyl-CoA <=> Succinyl-CoA. Succinyl-CoA + Acetyl-CoA <=> CoA + 3-Oxoadipyl-CoA (R00829, EC 2.3.1.16). Catalysed by acetyl-CoA acyltransferase: Fraau_2021.
* Acetate <=> Acetyl phosphate. ATP + Acetate <=> ADP + Acetyl phosphate (R00315, EC 2.7.2.1). Catalysed by acetate kinase: Fraau_1429.
* 10-Formyltetrahydrofolate <=> 5,10-Methenyltetrahydrofolate. 5,10-Methenyltetrahydrofolate + H2O <=> 10-Formyltetrahydrofolate + H+ (R01655, EC 3.5.4.9). Catalysed by methylenetetrahydrofolate dehydrogenase (NADP+) / methenyltetrahydrofolate cyclohydrolase: Fraau_1582.
* 5,10-Methenyltetrahydrofolate <=> 5,10-Methylenetetrahydrofolate. 5,10-Methylenetetrahydrofolate + NADP+ <=> 5,10-Methenyltetrahydrofolate + NADPH (R01220, EC 1.5.1.5). Catalysed by methylenetetrahydrofolate dehydrogenase (NADP+) / methenyltetrahydrofolate cyclohydrolase: Fraau_1582.
* 5,10-Methylenetetrahydrofolate <=> 5-Methyltetrahydrofolate. 5-Methyltetrahydrofolate + NAD+ <=> 5,10-Methylenetetrahydrofolate + NADH + H+ (R07168, EC 1.5.1.54). Catalysed by methylenetetrahydrofolate reductase (NADH): Fraau_0341.
* (2R)-3-Sulfolactate <=> 3-Sulfopyruvate. (2R)-3-Sulfolactate + NAD+ <=> 3-Sulfopyruvate + NADH + H+ (R07136, EC 1.1.1.37). Catalysed by malate dehydrogenase: Fraau_1156.
* L-Aspartate <=> 4-Phospho-L-aspartate. ATP + L-Aspartate <=> ADP + 4-Phospho-L-aspartate (R00480, EC 2.7.2.4). Catalysed by bifunctional diaminopimelate decarboxylase / aspartate kinase: Fraau_2760.
* 4-Phospho-L-aspartate <=> L-Aspartate 4-semialdehyde. L-Aspartate 4-semialdehyde + Orthophosphate + NADP+ <=> 4-Phospho-L-aspartate + NADPH + H+ (R02291, EC 1.2.1.11). Catalysed by aspartate-semialdehyde dehydrogenase: Fraau_0911.
* (S)-Malate <=> Pyruvate + CO2. (S)-Malate + NADP+ <=> Pyruvate + CO2 + NADPH + H+ (R00216, EC 1.1.1.40). Catalysed by malate dehydrogenase (oxaloacetate-decarboxylating)(NADP+): Fraau_1303, Fraau_1929, Fraau_2699.
* 3-(Methylthio)propanoyl-CoA <=> 3-(Methylthio)acryloyl-CoA. 3-(Methylthio)propanoyl-CoA + Acceptor <=> 3-(Methylthio)acryloyl-CoA + Reduced acceptor (R11130, EC 1.3.99.41). Catalysed by 3-(methylsulfanyl)propanoyl-CoA dehydrogenase: Fraau_0790.
* (Z)-But-2-ene-1,2,3-tricarboxylate <=> (2S,3R)-3-Hydroxybutane-1,2,3-tricarboxylate. (2S,3R)-3-Hydroxybutane-1,2,3-tricarboxylate <=> (Z)-But-2-ene-1,2,3-tricarboxylate + H2O (R04425, EC 4.2.1.99). Catalysed by aconitate hydratase 2 / 2-methylisocitrate dehydratase: Fraau_2377; aconitate hydratase A / 2-methylisocitrate dehydratase: Fraau_2378.
* Acetaldehyde <=> Acetate. Acetaldehyde + NAD+ + H2O <=> Acetate + NADH + H+ (R00710, EC 1.2.1.3). Catalysed by aldehyde dehydrogenase (NAD+): Fraau_1946.
* Glycolaldehyde <=> Glycolate. Glycolaldehyde + NAD+ + H2O <=> Glycolate + NADH + H+ (R01333, EC 1.2.1.21). Catalysed by lactaldehyde dehydrogenase / glycolaldehyde dehydrogenase: Fraau_0565.
* Glycolate <=> Glyoxylate. Glycolate + NADP+ <=> Glyoxylate + NADPH + H+ (R00465, EC 1.1.1.79). Catalysed by glyoxylate/hydroxypyruvate/2-ketogluconate reductase: Fraau_0910.
* Succinate <=> Succinyl-CoA. Succinyl-CoA + Acetate <=> Acetyl-CoA + Succinate (R10343, EC 2.8.3.18). Catalysed by succinyl-CoA:acetate CoA-transferase: Fraau_1571.
* Pyruvate <=> Phosphoenolpyruvate. ATP + Pyruvate <=> ADP + Phosphoenolpyruvate (R00200, EC 2.7.1.40). Catalysed by pyruvate kinase: Fraau_0394.
* Pyruvate <=> Acetyl-CoA. Pyruvate + CoA + NAD+ <=> Acetyl-CoA + CO2 + NADH + H+ (R00209, EC 1.2.1.104). Catalysed by pyruvate dehydrogenase E1 component: Fraau_2698; dihydrolipoyl dehydrogenase: Fraau_1674, Fraau_2586, Fraau_2684; pyruvate dehydrogenase E2 component (dihydrolipoyllysine-residue acetyltransferase): Fraau_2587, Fraau_2685.
* Pyruvate + Succinate semialdehyde <=> 2,4-Dihydroxyhept-2-enedioate. Succinate semialdehyde + Pyruvate <=> 2,4-Dihydroxyhept-2-enedioate (R01647, EC 4.1.2.52). Catalysed by 4-hydroxy-2-oxoheptanedioate aldolase: Fraau_1719.
* Succinate semialdehyde <=> Succinate. Succinate semialdehyde + NAD+ + H2O <=> Succinate + NADH + H+ (R00713, EC 1.2.1.16, 1.2.1.24). Catalysed by succinate-semialdehyde dehydrogenase / glutarate-semialdehyde dehydrogenase: Fraau_1624, Fraau_3116; succinate-semialdehyde dehydrogenase: Fraau_1249.
* Succinate semialdehyde <=> Succinate. Succinate semialdehyde + NADP+ + H2O <=> Succinate + NADPH + H+ (R00714, EC 1.2.1.16, 1.2.1.79). Catalysed by succinate-semialdehyde dehydrogenase / glutarate-semialdehyde dehydrogenase: Fraau_1624, Fraau_3116; succinate-semialdehyde dehydrogenase: Fraau_1249.
* L-Glutamate <=> L-Glutamine. 2 L-Glutamate + NADP+ <=> L-Glutamine + 2-Oxoglutarate + NADPH + H+ (R00114, EC 1.4.1.13). Catalysed by glutamate synthase (NADPH) large chain: Fraau_3000; glutamate synthase (NADPH) small chain: Fraau_2999.
* L-Glutamate <=> 2-Oxoglutarate. L-Glutamate + NAD+ + H2O <=> 2-Oxoglutarate + Ammonia + NADH + H+ (R00243, EC 1.4.1.2). Catalysed by glutamate dehydrogenase: Fraau_1886.
* 2-Oxoglutarate <=> Succinyl-CoA. 2-Oxoglutarate + CoA + NAD+ <=> Succinyl-CoA + CO2 + NADH + H+ (R08549, EC 1.2.1.105). Catalysed by 2-oxoglutarate dehydrogenase E1 component: Fraau_1676; dihydrolipoyl dehydrogenase: Fraau_1674, Fraau_2586, Fraau_2684; 2-oxoglutarate dehydrogenase E2 component (dihydrolipoamide succinyltransferase): Fraau_1675.
* L-Glutamate <=> L-Glutamyl-tRNA(Glu). tRNA(Glu) + L-Glutamate + ATP <=> L-Glutamyl-tRNA(Glu) + Diphosphate + AMP (R05578, EC 6.1.1.17). Catalysed by glutamyl-tRNA synthetase: Fraau_0924.
